ubiquinol-8 biosynthesis (eukaryotic) in Metaclostridioides mangenotii
Subsystem of 1540.0 (lanl/friendlyNets), a genome-scale metabolic model of Metaclostridioides mangenotii. It holds 3 reactions.
The model file names no subsystems; reactions are grouped by the subsystem or pathway that their identifiers have in BiGG, VMH, KEGG or MetaCyc, so a group may be only a fragment of its pathway.

reaction | equation | compartment | EC | gene rule | PMID
rxn25474_c0: RXN-9277 | NADPH + O2 + H+ + 3-Octaprenyl-4-hydroxybenzoate -> 3,4-dihydroxy-5-all-trans-octaprenylbenzoate + H2O + NADP | cytosol | 1.14.13.- | - | -
rxn22114_c0: 3-octaprenyl-4,5-dihydroxybenzoate methyltransferase | S-Adenosyl-L-methionine + 3,4-dihydroxy-5-all-trans-octaprenylbenzoate -> S-Adenosyl-homocysteine + H+ + 3-(3,7,11,15,19,23-octamethyltetracosa-2,6,10,14,18,22-hexaenyl) -4-hydroxy-5-methoxy-benzoic acid | cytosol | 2.1.1.114 | - | -
rxn25479_c0: RXN-9283 | 3-(3,7,11,15,19,23-octamethyltetracosa-2,6,10,14,18,22-hexaenyl) -4-hydroxy-5-methoxy-benzoic acid + H+ -> CO2 + 2-Octaprenyl-6-methoxyphenol | cytosol | 4.1.1.- | - | -